Naphthalene degradation in Nocardia farcinica
Subsystem of KBase model GCF_001182745.1, a genome-scale metabolic model of Nocardia farcinica. It holds 3 reactions and 3 genes.
The model file names no subsystems; reactions are grouped by the subsystem or pathway that their identifiers have in BiGG, VMH, KEGG or MetaCyc, so a group may be only a fragment of its pathway.

1. salicylate,NADH:oxygen oxidoreductase (1-hydroxylating,decarboxylating), EC 1.14.13.1
   NADH + O2 + 2 H+ + 3-Methylsalicylate → H2O + NAD + CO2 + 3-Methylcatechol  (cytosol)
   Genes: AMO33_RS10635 and AMO33_RS14730 and AMO33_RS22655
   KEGG R06915

2. salicylate,NADH:oxygen oxidoreductase (1-hydroxylating,decarboxylating), EC 1.14.13.1
   NADH + O2 + 2 H+ + m-Cresotic acid → H2O + NAD + CO2 + 4-Methylcatechol  (cytosol)
   Genes: AMO33_RS10635 and AMO33_RS14730 and AMO33_RS22655
   KEGG R06939

3. salicylate,NADH:oxygen oxidoreductase (1-hydroxylating,decarboxylating), EC 1.14.13.1
   NADH + O2 + 2 H+ + 4-Hydroxymethylsalicylate → H2O + NAD + CO2 + 4-Hydroxymethylcatechol  (cytosol)
   Genes: AMO33_RS10635 and AMO33_RS14730 and AMO33_RS22655
   KEGG R06936